Mucin type O-glycan biosynthesis in an organism or community that the file does not name
Subsystem of Automatically generated from KEGG database (SysBioChalmers/RAVEN), a genome-scale metabolic model of an organism or community that the file does not name. It holds 12 reactions.

- Protein serine + UDP-N-acetyl-D-galactosamine <-> -[GalNAc(alpha1->O)]Ser- + UDP. R05907 (EC 2.4.1.41), no gene assigned.
- -[GalNAc(alpha1->O)]Ser- + UDP-galactose <-> D-Galactosyl-3-(N-acetyl-beta-D-galactosaminyl)-L-serine + UDP. R05908 (EC 2.4.1.122), no gene assigned.
- D-Galactosyl-3-(N-acetyl-beta-D-galactosaminyl)-L-serine + UDP-N-acetylglucosamine <-> (Gal)1(GalNAc)1(GlcNAc)1(Ser/Thr)1 + UDP. R05912 (EC 2.4.1.102), no gene assigned.
- D-Galactosyl-3-(N-acetyl-beta-D-galactosaminyl)-L-serine + CMP-N-acetylneuraminate <-> (Gal)1(GalNAc)1(Neu5Ac)1(Ser/Thr)1 + CMP. R05913 (EC 2.4.3.4), no gene assigned.
- (Gal)1(GalNAc)1(Neu5Ac)1(Ser/Thr)1 + CMP-N-acetylneuraminate <-> (Gal)1(GalNAc)1(Neu5Ac)2(Ser/Thr)1 + CMP. R05914 (EC 2.4.3.3, 2.4.3.7), no gene assigned.
- D-Galactosyl-3-(N-acetyl-beta-D-galactosaminyl)-L-serine + CMP-N-acetylneuraminate -> CMP + G10794. R12704 (EC 2.4.3.3), no gene assigned.
- D-Galactosyl-3-(N-acetyl-beta-D-galactosaminyl)-L-serine + UDP-N-acetylglucosamine -> UDP + G13153. R12705, no gene assigned.
- -[GalNAc(alpha1->O)]Ser- + UDP-N-acetylglucosamine <-> (GalNAc)1(GlcNAc)1(Ser/Thr)1 + UDP. R05909 (EC 2.4.1.147), no gene assigned.
- (GalNAc)1(GlcNAc)1(Ser/Thr)1 + UDP-N-acetylglucosamine <-> (GalNAc)1(GlcNAc)2(Ser/Thr)1 + UDP. R05915 (EC 2.4.1.148), no gene assigned.
- -[GalNAc(alpha1->O)]Ser- + UDP-N-acetylglucosamine <-> (GalNAc)1(GlcNAc)1(Ser/Thr)1 + UDP. R05910 (EC 2.4.1.102, 2.4.1.148), no gene assigned.
- (GalNAc)1(GlcNAc)1(Ser/Thr)1 + UDP-galactose <-> (Gal)1(GalNAc)1(GlcNAc)1(Ser/Thr)1 + UDP. R07628 (EC 2.4.1.-), no gene assigned.
- -[GalNAc(alpha1->O)]Ser- + CMP-N-acetylneuraminate <-> Sialyl-Tn antigen + CMP. R05911 (EC 2.4.3.3), no gene assigned.